Model Exported from COBRA Toolbox (emilpaulitz/PCM): Nucleotide metabolism
Organism: an organism or community that the file does not name
75 reactions and 13 genes.

- adenylo-succinate + 1.83548 prot_G00101 => Adenosine 5-monophosphate + Fumarate in the chloroplast. N6-(1,2-dicarboxyethyl)AMP AMP-lyase (fumarate-forming) (EC 4.3.2.2), encoded by ATBur_0_1G41210. Rhea 16853, 16854; KEGG R01083; MetaNetX MNXR190613.
- Adenosine 5-monophosphate + Adenosine 5-triphosphate + 0.0174127 prot_G01524 => 2 Adenosine 5-diphosphate in the chloroplast. ATP:AMP phosphotransferase (EC 2.7.4.3), encoded by ATBur_0_5G35720. Rhea 12973, 12974; KEGG R00127; MetaNetX MNXR95450.
- 2 Adenosine 5-diphosphate + 0.0174127 prot_G01524 => Adenosine 5-monophosphate + Adenosine 5-triphosphate in the chloroplast. ATP:AMP phosphotransferase (reversible) (EC 2.7.4.3), encoded by ATBur_0_5G35720. Rhea 12973, 12974; KEGG R00127; MetaNetX MNXR95450.
- Adenosine 5-monophosphate + H2O, water + H+, proton + 0.44804 prot_standard => Inosine 5-Monophosphate + Ammonia in the chloroplast. AMP aminohydrolase (EC 3.5.4.17, 3.5.4.6), no gene assigned. Rhea 14777, 14778; KEGG R00181; MetaNetX MNXR190279. Evidence and GPR from Uniprot or BRENDA
- H2O, water + H+, proton + Inosine 5-Monophosphate + Nicotinamide adenine dinucleotide + 0.44804 prot_standard => Nicotinamide adenine dinucleotide - reduced + Xanthosine 5'-phosphate in the chloroplast. IMP:NAD+ oxidoreductase (EC 1.1.1.205), no gene assigned. Rhea 11708, 11709; KEGG R01130; MetaNetX MNXR188253. Evidence and GPR from Uniprot or BRENDA
- Nicotinamide adenine dinucleotide - reduced + Xanthosine 5'-phosphate + 0.44804 prot_standard => H2O, water + H+, proton + Inosine 5-Monophosphate + Nicotinamide adenine dinucleotide in the chloroplast. IMP:NAD+ oxidoreductase (reversible) (EC 1.1.1.205), no gene assigned. Rhea 11708, 11709; KEGG R01130; MetaNetX MNXR188253. Evidence and GPR from Uniprot or BRENDA
- H2O, water + Adenosine 5-triphosphate + 0.44804 prot_standard => Adenosine 5-monophosphate + Diphosphate, Pyrophosphate + H+, proton in the chloroplast. ATP pyrophosphohydrolase (EC 3.1.4.1, 3.6.1.8, 3.6.1.9), no gene assigned. Rhea 14245, 14246; KEGG R00087; MetaNetX MNXR145807.
- Adenosine 5-monophosphate + H2O, water + 0.44804 prot_standard => Orthophosphate + Adenosine in the chloroplast. adenosine 5'-monophosphate phosphohydrolase (EC 3.1.3.5), no gene assigned. Rhea 29375, 29376; KEGG R00183; MetaNetX MNXR188533. Evidence and GPR from Uniprot or BRENDA
- Adenosine 5-triphosphate + Adenosine + 0.44804 prot_standard => Adenosine 5-monophosphate + Adenosine 5-diphosphate + H+, proton in the chloroplast. ATP:adenosine 5'-phosphotransferase (EC 2.7.1.20), no gene assigned. Rhea 20824, 20825; KEGG R00185; MetaNetX MNXR190585. Evidence and GPR from Uniprot or BRENDA
- Adenosine 5-monophosphate + Diphosphate, Pyrophosphate + 0.0271564 prot_P31166 => Adenine + 5-Phosphoribosyl 1-pyrophosphate in the chloroplast. AMP:diphosphate phospho-D-ribosyltransferase (EC 2.4.2.7), encoded by At1g27450. Rhea 16609, 16610; KEGG R00190; MetaNetX MNXR190607.
- Adenine + 5-Phosphoribosyl 1-pyrophosphate + 0.785876 prot_P31166 => Adenosine 5-monophosphate + Diphosphate, Pyrophosphate in the chloroplast. AMP:diphosphate phospho-D-ribosyltransferase (reversible) (EC 2.4.2.7), encoded by At1g27450. Rhea 16609, 16610; KEGG R00190; MetaNetX MNXR190607.
- Diphosphate, Pyrophosphate + Uridine 5-phosphate + 1.46607 prot_Q9M336 => 5-Phosphoribosyl 1-pyrophosphate + Uracil in the chloroplast. UMP:diphosphate phospho-alpha-D-ribosyltransferase (EC 2.4.2.9), encoded by At3g53900. Rhea 13017, 13018; KEGG R00966; MetaNetX MNXR198519.
- 5-Phosphoribosyl 1-pyrophosphate + Uracil + 1.46607 prot_Q9M336 => Diphosphate, Pyrophosphate + Uridine 5-phosphate in the chloroplast. UMP:diphosphate phospho-alpha-D-ribosyltransferase (reversible) (EC 2.4.2.9), encoded by At3g53900. Rhea 13017, 13018; KEGG R00966; MetaNetX MNXR198519.
- Adenosine 5-triphosphate + Uridine 5-phosphate + 1.17539 prot_Q9LSA9 => Adenosine 5-diphosphate + Uridine diphosphate in the chloroplast. ATP:UMP phosphotransferase (EC 2.7.4.14, 2.7.4.22), encoded by At3g18680. Rhea 24400, 24401; KEGG R00158; MetaNetX MNXR188974.
- Adenosine 5-diphosphate + Uridine diphosphate + 1.17539 prot_Q9LSA9 => Adenosine 5-triphosphate + Uridine 5-phosphate in the chloroplast. ATP:UMP phosphotransferase (reversible) (EC 2.7.4.14, 2.7.4.22), encoded by At3g18680. Rhea 24400, 24401; KEGG R00158; MetaNetX MNXR188974.
- Adenosine 5-triphosphate + Uridine diphosphate + 0.00284732 prot_G01219 => Adenosine 5-diphosphate + Uridine triphosphate in the chloroplast. ATP:UDP phosphotransferase (EC 2.7.4.6), encoded by ATBur_0_5G61980. Rhea 25098, 25099; KEGG R00156; MetaNetX MNXR188501.
- Adenosine 5-diphosphate + 2 H+, proton + Guanosine diphosphate + 0.126103 prot_Q94JM2 => Adenosine 5-triphosphate + GMP in the chloroplast. ATP:GMP phosphotransferase (reversible) (EC 2.7.4.8), encoded by At3g06200. Rhea 20780, 20781; KEGG R00332; MetaNetX MNXR188119. Imported from aragem model, gpr from Uniprot
- Adenosine 5-triphosphate + Guanosine diphosphate + 0.00284732 prot_G01219 => Adenosine 5-diphosphate + Guanosine triphosphate in the chloroplast. ATP:GDP phosphotransferase (EC 2.7.4.6), encoded by ATBur_0_5G61980. Rhea 27686, 27687; KEGG R00330; MetaNetX MNXR190718.
- Adenosine 5-diphosphate + CDP + 0.44804 prot_standard => Adenosine 5-triphosphate + Cytidine 5-monophosphate in the chloroplast. ATP:CMP phosphotransferase (reversible) (EC 2.7.4.14, 2.7.4.25), no gene assigned. Rhea 11600, 11601; KEGG R00512; MetaNetX MNXR190870. Imported from aragem model, gpr from Uniprot
- Adenosine 5-triphosphate + GMP + 0.126103 prot_Q94JM2 => Adenosine 5-diphosphate + 2 H+, proton + Guanosine diphosphate in the chloroplast. ATP:GMP phosphotransferase (EC 2.7.4.8), encoded by At3g06200. Rhea 20780, 20781; KEGG R00332; MetaNetX MNXR188119. Imported from aragem model, gpr from Uniprot
- Adenosine 5-diphosphate + ITP + 0.00284732 prot_G01219 => Adenosine 5-triphosphate + H+, proton + IDP in the chloroplast. ATP:IDP phosphotransferase (reversible) (EC 2.7.4.6), encoded by ATBur_0_5G61980. Rhea 30347, 30348; KEGG R00722; MetaNetX MNXR189751.
- Adenosine 5-triphosphate + Cytidine 5-monophosphate + 0.44804 prot_standard => Adenosine 5-diphosphate + CDP in the chloroplast. ATP:CMP phosphotransferase (EC 2.7.4.14, 2.7.4.25), no gene assigned. Rhea 11600, 11601; KEGG R00512; MetaNetX MNXR190870. Imported from aragem model, gpr from Uniprot
- Adenosine 5-diphosphate + Thioredoxin + 0.44804 prot_standard => H2O, water + dADP + Thioredoxin disulfide in the chloroplast. 2'-deoxyadenosine 5'-diphosphate:oxidized-thioredoxin 2'-oxidoreductase (EC 1.17.4.1), no gene assigned. KEGG R02017; MetaNetX MNXR146315. Evidence and GPR from Uniprot or BRENDA
- H2O, water + Guanosine triphosphate + 0.44804 prot_standard => Orthophosphate + H+, proton + Guanosine diphosphate in the chloroplast. GTP phosphohydrolase (EC 3.6.1.5, 3.6.5.1, 3.6.5.2, 3.6.5.3), no gene assigned. Rhea 19669, 19670; KEGG R00335; MetaNetX MNXR188537. Imported from aragem model, gpr from Uniprot
- Adenosine 5-triphosphate + H+, proton + IDP + 0.00284732 prot_G01219 => Adenosine 5-diphosphate + ITP in the chloroplast. ATP:IDP phosphotransferase (EC 2.7.4.6), encoded by ATBur_0_5G61980. Rhea 30347, 30348; KEGG R00722; MetaNetX MNXR189751.
- Adenosine 5-diphosphate + dTTP + 0.00342846 prot_O49203 => Adenosine 5-triphosphate + H+, proton + dTDP in the chloroplast. ATP:dTDP phosphotransferase (reversible) (EC 2.7.4.6), encoded by At4g11010. Rhea 27682, 27683; KEGG R02093; MetaNetX MNXR101937.
- Adenosine 5-triphosphate + Cytidine + 0.0537798 prot_Q9LK34 => Adenosine 5-diphosphate + H+, proton + Cytidine 5-monophosphate in the chloroplast. ATP:cytidine 5'-phosphotransferase (EC 2.7.1.213, 2.7.1.48), encoded by At3g27190. Rhea 24674, 24675; KEGG R00513; MetaNetX MNXR190860. Imported from aragem model, gpr from Uniprot
- Adenosine 5-diphosphate + dTTP + 0.00343365 prot_Q8LAH8 => Adenosine 5-triphosphate + H+, proton + dTDP in the chloroplast. ATP:dTDP phosphotransferase (reversible) (EC 2.7.4.6), encoded by At4g23900. Rhea 27682, 27683; KEGG R02093; MetaNetX MNXR101937.
- Adenosine 5-triphosphate + Cytidine + 0.053998 prot_Q9FKS0 => Adenosine 5-diphosphate + H+, proton + Cytidine 5-monophosphate in the chloroplast. ATP:cytidine 5'-phosphotransferase (EC 2.7.1.213, 2.7.1.48), encoded by At5g40870. Rhea 24674, 24675; KEGG R00513; MetaNetX MNXR190860. Imported from aragem model, gpr from Uniprot
- Adenosine 5-diphosphate + dTTP + 0.00340394 prot_O64903 => Adenosine 5-triphosphate + H+, proton + dTDP in the chloroplast. ATP:dTDP phosphotransferase (reversible) (EC 2.7.4.6), encoded by At5g63310. Rhea 27682, 27683; KEGG R02093; MetaNetX MNXR101937.
- Adenosine 5-triphosphate + CDP + 0.00284732 prot_G01219 => Adenosine 5-diphosphate + Cytidine triphosphate in the chloroplast. ATP:CDP phosphotransferase (EC 2.7.4.6), encoded by ATBur_0_5G61980. Rhea 25237, 25238; KEGG R00570; MetaNetX MNXR188503.
- Adenosine 5-diphosphate + dCTP + 0.00342846 prot_O49203 => Adenosine 5-triphosphate + H+, proton + dCDP in the chloroplast. ATP:dCDP phosphotransferase (reversible) (EC 2.7.4.6), encoded by At4g11010. Rhea 27678, 27679; KEGG R02326; MetaNetX MNXR101939.
- Adenosine 5-triphosphate + Uridine + 0.0537798 prot_Q9LK34 => Adenosine 5-diphosphate + H+, proton + Uridine 5-phosphate in the chloroplast. ATP:uridine 5'-phosphotransferase (EC 2.7.1.213, 2.7.1.48), encoded by At3g27190. Rhea 16825, 16826; KEGG R00964; MetaNetX MNXR188986. Imported from aragem model, gpr from Uniprot
- Adenosine 5-diphosphate + dCTP + 0.00343365 prot_Q8LAH8 => Adenosine 5-triphosphate + H+, proton + dCDP in the chloroplast. ATP:dCDP phosphotransferase (reversible) (EC 2.7.4.6), encoded by At4g23900. Rhea 27678, 27679; KEGG R02326; MetaNetX MNXR101939.
- Adenosine 5-triphosphate + Uridine + 0.053998 prot_Q9FKS0 => Adenosine 5-diphosphate + H+, proton + Uridine 5-phosphate in the chloroplast. ATP:uridine 5'-phosphotransferase (EC 2.7.1.213, 2.7.1.48), encoded by At5g40870. Rhea 16825, 16826; KEGG R00964; MetaNetX MNXR188986. Imported from aragem model, gpr from Uniprot
- Adenosine 5-diphosphate + dCTP + 0.00340394 prot_O64903 => Adenosine 5-triphosphate + H+, proton + dCDP in the chloroplast. ATP:dCDP phosphotransferase (reversible) (EC 2.7.4.6), encoded by At5g63310. Rhea 27678, 27679; KEGG R02326; MetaNetX MNXR101939.
- Adenosine 5-triphosphate + dADP + 0.00284732 prot_G01219 => Adenosine 5-diphosphate + dATP in the chloroplast. ATP:dADP phosphotransferase (EC 2.7.4.6), encoded by ATBur_0_5G61980. Rhea 27674, 27675; KEGG R01137; MetaNetX MNXR101940.
- Adenosine 5-diphosphate + dUTP + 0.00342846 prot_O49203 => Adenosine 5-triphosphate + dUDP in the chloroplast. ATP:dUDP phosphotransferase (reversible) (EC 2.7.4.6), encoded by At4g11010. Rhea 28582, 28583; KEGG R02331; MetaNetX MNXR101938.
- Adenosine 5-triphosphate + H+, proton + Guanosine + 0.44804 prot_standard => Adenosine 5-diphosphate + GMP in the chloroplast. ATP:guanosine 5'-phosphotransferase (EC 2.7.1.73), no gene assigned. Rhea 27710, 27711; KEGG R01228; MetaNetX MNXR188159. Evidence and GPR from Uniprot or BRENDA
- Adenosine 5-diphosphate + dUTP + 0.00343365 prot_Q8LAH8 => Adenosine 5-triphosphate + dUDP in the chloroplast. ATP:dUDP phosphotransferase (reversible) (EC 2.7.4.6), encoded by At4g23900. Rhea 28582, 28583; KEGG R02331; MetaNetX MNXR101938.
- Adenosine 5-triphosphate + Xanthosine 5'-phosphate + Ammonia + 0.44804 prot_standard => Adenosine 5-monophosphate + Diphosphate, Pyrophosphate + 2 H+, proton + GMP in the chloroplast. xanthosine-5'-phosphate:ammonia ligase (AMP-forming) (EC 6.3.5.2), no gene assigned. Rhea 18301, 18302; KEGG R01230; MetaNetX MNXR188147. Evidence and GPR from Uniprot or BRENDA
- H2O, water + H+, proton + dCMP + 0.44804 prot_standard => dUMP + Ammonia in the chloroplast. dCMP aminohydrolase (EC 3.5.4.12), no gene assigned. Rhea 22924, 22925; KEGG R01663; MetaNetX MNXR155691. Evidence and GPR from Uniprot or BRENDA
- Nicotinamide adenine dinucleotide phosphate - reduced + H+, proton + 5,10-Methylenetetrahydrofolate + dUMP + 0.44804 prot_standard => Nicotinamide adenine dinucleotide phosphate + 5,6,7,8-Tetrahydrofolate + dTMP in the chloroplast. 5,10-methylenetetrahydrofolate,NADPH:dUMP C-methyltransferase (EC 2.1.1.148), no gene assigned. Rhea 29043, 29044; KEGG R06613; MetaNetX MNXR188918. Evidence and GPR from Uniprot or BRENDA
- Adenosine 5-triphosphate + H+, proton + dTMP + 0.44804 prot_standard => Adenosine 5-diphosphate + dTDP in the chloroplast. ATP:dTMP phosphotransferase (EC 2.7.4.12, 2.7.4.9), no gene assigned. Rhea 13517, 13518; KEGG R02094; MetaNetX MNXR97804. Imported from aragem model, gpr from Uniprot
- Adenosine 5-diphosphate + dUTP + 0.00340394 prot_O64903 => Adenosine 5-triphosphate + dUDP in the chloroplast. ATP:dUDP phosphotransferase (reversible) (EC 2.7.4.6), encoded by At5g63310. Rhea 28582, 28583; KEGG R02331; MetaNetX MNXR101938.
- H2O, water + Adenosine 5-triphosphate + Glutamine + Xanthosine 5'-phosphate + 0.44804 prot_standard => Adenosine 5-monophosphate + Diphosphate, Pyrophosphate + Glutamate + 2 H+, proton + GMP in the chloroplast. xanthosine-5'-phosphate:L-glutamine amido-ligase (AMP-forming) (EC 6.3.5.2), no gene assigned. Rhea 11680, 11681; KEGG R01231; MetaNetX MNXR188149. Evidence and GPR from Uniprot or BRENDA
- Adenosine 5-triphosphate + H+, proton + dGDP + 0.00342846 prot_O49203 => Adenosine 5-diphosphate + dGTP in the chloroplast. ATP:dGDP phosphotransferase (EC 2.7.4.6), encoded by At4g11010. Rhea 27690, 27691; KEGG R01857; MetaNetX MNXR96118.
- Adenosine 5-triphosphate + H+, proton + dGDP + 0.00343365 prot_Q8LAH8 => Adenosine 5-diphosphate + dGTP in the chloroplast. ATP:dGDP phosphotransferase (EC 2.7.4.6), encoded by At4g23900. Rhea 27690, 27691; KEGG R01857; MetaNetX MNXR96118.
- Adenosine 5-triphosphate + H+, proton + dGDP + 0.00340394 prot_O64903 => Adenosine 5-diphosphate + dGTP in the chloroplast. ATP:dGDP phosphotransferase (EC 2.7.4.6), encoded by At5g63310. Rhea 27690, 27691; KEGG R01857; MetaNetX MNXR96118.
- H2O, water + H+, proton + Cytidine + 0.44804 prot_standard => Uridine + Ammonia in the chloroplast. cytidine aminohydrolase (EC 3.5.4.5), no gene assigned. Rhea 16069, 16070; KEGG R01878; MetaNetX MNXR190856. Evidence and GPR from Uniprot or BRENDA
- Uridine + Guanosine triphosphate + 4.70573 prot_Q9LK34 => H+, proton + Uridine 5-phosphate + Guanosine diphosphate in the chloroplast. GTP:uridine 5'-phosphotransferase (EC 2.7.1.48), encoded by At3g27190. Rhea 27650, 27651; KEGG R00968; MetaNetX MNXR188988. Imported from aragem model, gpr from Uniprot
- 3 H+, proton + Thioredoxin + Guanosine diphosphate + 0.44804 prot_standard => H2O, water + Thioredoxin disulfide + dGDP in the chloroplast. 2'-deoxyguanosine 5'-diphosphate:oxidized-thioredoxin 2'-oxidoreductase (EC 1.17.4.1), no gene assigned. KEGG R02019; MetaNetX MNXR146321. Evidence and GPR from Uniprot or BRENDA
- H2O, water + Cytidine 5-monophosphate + 0.44804 prot_standard => Orthophosphate + Cytidine in the chloroplast. cytidine-5'-monophosphate phosphohydrolase (EC 3.1.3.5, 3.1.3.91), no gene assigned. Rhea 29367, 29368; KEGG R00511; MetaNetX MNXR188531. Evidence and GPR from Uniprot or BRENDA
- Cytidine + Guanosine triphosphate + 4.70573 prot_Q9LK34 => H+, proton + Cytidine 5-monophosphate + Guanosine diphosphate in the chloroplast. GTP:cytidine 5'-phosphotransferase (EC 2.7.1.48), encoded by At3g27190. Rhea 28162, 28163; KEGG R00517; MetaNetX MNXR190862. Imported from aragem model, gpr from Uniprot
- 3 H+, proton + CDP + Thioredoxin + 0.44804 prot_standard => H2O, water + Thioredoxin disulfide + dCDP in the chloroplast. 2'-deoxycytidine diphosphate:oxidized-thioredoxin 2'-oxidoreductase (EC 1.17.4.1), no gene assigned. KEGG R02024; MetaNetX MNXR146327. Evidence and GPR from Uniprot or BRENDA
- H2O, water + Uridine 5-phosphate + 0.44804 prot_standard => Orthophosphate + Uridine in the chloroplast. uridine 5'-monophosphate phosphohydrolase (EC 3.1.3.5), no gene assigned. Rhea 29359, 29360; KEGG R00963; MetaNetX MNXR188529. Evidence and GPR from Uniprot or BRENDA
- Uridine + Guanosine triphosphate + 4.72483 prot_Q9FKS0 => H+, proton + Uridine 5-phosphate + Guanosine diphosphate in the chloroplast. GTP:uridine 5'-phosphotransferase (EC 2.7.1.48), encoded by At5g40870. Rhea 27650, 27651; KEGG R00968; MetaNetX MNXR188988. Imported from aragem model, gpr from Uniprot
- Adenosine 5-triphosphate + H+, proton + dTDP + 0.0486281 prot_O49203 => Adenosine 5-diphosphate + dTTP in the chloroplast. ATP:dTDP phosphotransferase (EC 2.7.4.6), encoded by At4g11010. Rhea 27682, 27683; KEGG R02093; MetaNetX MNXR101937.
- Adenosine 5-triphosphate + H+, proton + dTDP + 0.0487018 prot_Q8LAH8 => Adenosine 5-diphosphate + dTTP in the chloroplast. ATP:dTDP phosphotransferase (EC 2.7.4.6), encoded by At4g23900. Rhea 27682, 27683; KEGG R02093; MetaNetX MNXR101937.
- Adenosine 5-triphosphate + H+, proton + dTDP + 0.0482804 prot_O64903 => Adenosine 5-diphosphate + dTTP in the chloroplast. ATP:dTDP phosphotransferase (EC 2.7.4.6), encoded by At5g63310. Rhea 27682, 27683; KEGG R02093; MetaNetX MNXR101937.
- Adenosine 5-triphosphate + H+, proton + Deoxyuridine + 0.44804 prot_standard => Adenosine 5-diphosphate + dUMP in the chloroplast. ATP:deoxyuridine 5'-phosphotransferase (EC 2.7.1.145, 2.7.1.21), no gene assigned. Rhea 28206, 28207; KEGG R02099; MetaNetX MNXR97817. Imported from aragem model, gpr from Uniprot
- H2O, water + H+, proton + dUTP + 0.44804 prot_standard => Diphosphate, Pyrophosphate + dUMP in the chloroplast. dUTP nucleotidohydrolase (EC 3.6.1.23), no gene assigned. Rhea 10248, 10249; KEGG R02100; MetaNetX MNXR97822. Evidence and GPR from Uniprot or BRENDA
- Adenosine 5-triphosphate + H+, proton + dCDP + 0.0674371 prot_O49203 => Adenosine 5-diphosphate + dCTP in the chloroplast. ATP:dCDP phosphotransferase (EC 2.7.4.6), encoded by At4g11010. Rhea 27678, 27679; KEGG R02326; MetaNetX MNXR101939.
- H2O, water + dCTP + 0.44804 prot_standard => 3 H+, proton + dUTP + Ammonia in the chloroplast. dCTP aminohydrolase (EC 3.5.4.13), no gene assigned. Rhea 22680, 22681; KEGG R02325; MetaNetX MNXR155694. Evidence and GPR from Uniprot or BRENDA
- Adenosine 5-triphosphate + H+, proton + dCDP + 0.0675393 prot_Q8LAH8 => Adenosine 5-diphosphate + dCTP in the chloroplast. ATP:dCDP phosphotransferase (EC 2.7.4.6), encoded by At4g23900. Rhea 27678, 27679; KEGG R02326; MetaNetX MNXR101939.
- Adenosine 5-triphosphate + H+, proton + dCDP + 0.0669549 prot_O64903 => Adenosine 5-diphosphate + dCTP in the chloroplast. ATP:dCDP phosphotransferase (EC 2.7.4.6), encoded by At5g63310. Rhea 27678, 27679; KEGG R02326; MetaNetX MNXR101939.
- H2O, water + H+, proton + Deoxycytidine + 0.44804 prot_standard => Deoxyuridine + Ammonia in the chloroplast. deoxycytidine aminohydrolase (EC 3.5.4.5), no gene assigned. Rhea 13433, 13434; KEGG R02485; MetaNetX MNXR97207. Evidence and GPR from Uniprot or BRENDA
- Formate + Uridine triphosphate + H+, proton + 0.44804 prot_standard => H2O, water + dUTP + CO2, carbon dioxide in the chloroplast. UTP:formate 2'-oxidoreductase (EC 1.1.98.6), no gene assigned. Rhea 51628, 51629; KEGG R11635; MetaNetX MNXR123408. Evidence and GPR from Uniprot or BRENDA
- H2O, water + GMP + 0.44804 prot_standard => Orthophosphate + 2 H+, proton + Guanosine in the chloroplast. guanosine 5'-monophosphate phosphohydrolase (EC 3.1.3.5), no gene assigned. Rhea 27714, 27715; KEGG R01227; MetaNetX MNXR188143. Evidence and GPR from Uniprot or BRENDA
- Cytidine + Guanosine triphosphate + 4.72483 prot_Q9FKS0 => H+, proton + Cytidine 5-monophosphate + Guanosine diphosphate in the chloroplast. GTP:cytidine 5'-phosphotransferase (EC 2.7.1.48), encoded by At5g40870. Rhea 28162, 28163; KEGG R00517; MetaNetX MNXR190862. Imported from aragem model, gpr from Uniprot
- Adenosine 5-triphosphate + dUDP + 0.00342846 prot_O49203 => Adenosine 5-diphosphate + dUTP in the chloroplast. ATP:dUDP phosphotransferase (EC 2.7.4.6), encoded by At4g11010. Rhea 28582, 28583; KEGG R02331; MetaNetX MNXR101938.
- Adenosine 5-triphosphate + dUDP + 0.00343365 prot_Q8LAH8 => Adenosine 5-diphosphate + dUTP in the chloroplast. ATP:dUDP phosphotransferase (EC 2.7.4.6), encoded by At4g23900. Rhea 28582, 28583; KEGG R02331; MetaNetX MNXR101938.
- Adenosine 5-triphosphate + dUDP + 0.00340394 prot_O64903 => Adenosine 5-diphosphate + dUTP in the chloroplast. ATP:dUDP phosphotransferase (EC 2.7.4.6), encoded by At5g63310. Rhea 28582, 28583; KEGG R02331; MetaNetX MNXR101938.
- Uridine diphosphate + Thioredoxin + 0.44804 prot_standard => H2O, water + Thioredoxin disulfide + dUDP in the chloroplast. 2'-deoxyuridine 5'-diphosphate:oxidized-thioredoxin 2'-oxidoreductase (EC 1.17.4.1), no gene assigned. KEGG R02018; MetaNetX MNXR146333. Evidence and GPR from Uniprot or BRENDA
- adenylo-succinate + 1.85419 prot_G01193 => Adenosine 5-monophosphate + Fumarate in the chloroplast. N6-(1,2-dicarboxyethyl)AMP AMP-lyase (fumarate-forming) (EC 4.3.2.2), encoded by ATBur_0_4G25830. Rhea 16853, 16854; KEGG R01083; MetaNetX MNXR190613.

Genes: ATBur_0_5G35720, ATBur_0_5G61980, At3g18680, At1g27450, At3g06200, At3g27190, At5g40870, At3g53900, ATBur_0_1G41210, ATBur_0_4G25830, At4g11010, At4g23900, At5g63310